Cardiolipin Biosynthesis CL(22:6(4Z,7Z,10Z,13Z,16Z,19Z)/22:5(4Z,7Z,10Z,13Z,16Z)/16:1(9Z)/22:5(7Z,10Z,13Z,16Z,19Z)) (SMP0341194)

Organism: Mus musculus
Category: Metabolite Pathway / Metabolic

Summary:
Cardiolipin (CL) is an important component of the inner mitochondrial membrane where it constitutes about 20% of the total lipid composition. It is essential for the optimal function of numerous enzymes that are involved in mitochondrial energy metabolism (Wikipedia). Cardiolipin biosynthesis occurs mainly in the mitochondria, but there also exists an alternative synthesis route for CDP-diacylglycerol that takes place in the endoplasmic reticulum. This second route may supplement this pathway. All membrane-localized enzymes are coloured dark green in the image. First, dihydroxyacetone phosphate (or glycerone phosphate) from glycolysis is used by the cytosolic enzyme glycerol-3-phosphate dehydrogenase [NAD(+)] to synthesize sn-glycerol 3-phosphate. Second, the mitochondrial outer membrane enzyme glycerol-3-phosphate acyltransferase esterifies an acyl-group to the sn-1 position of sn-glycerol 3-phosphate to form 1-acyl-sn-glycerol 3-phosphate (lysophosphatidic acid or LPA). Third, the enzyme 1-acyl-sn-glycerol-3-phosphate acyltransferase converts LPA into phosphatidic acid (PA or 1,2-diacyl-sn-glycerol 3-phosphate) by esterifying an acyl-group to the sn-2 position of the glycerol backbone. PA is then transferred to the inner mitochondrial membrane to continue cardiolipin synthesis. Fourth, magnesium-dependent phosphatidate cytidylyltransferase catalyzes the conversion of PA into CDP-diacylglycerol. Fifth, CDP-diacylglycerol--glycerol-3-phosphate 3-phosphatidyltransferase synthesizes phosphatidylglycerophosphate (PGP). Sixth, phosphatidylglycerophosphatase and protein-tyrosine phosphatase dephosphorylates PGP to form phosphatidylglycerol (PG). Last, cardiolipin synthase catalyzes the synthesis of cardiolipin by transferring a phosphatidyl group from a second CDP-diacylglycerol to PG. It requires a divalent metal cation cofactor.

References:
PMID 3027100, PMID 3755721, PMID 3015943, PMID 1721057, PMID 16682971, PMID 16141072